Lysine degradation in an organism or community that the file does not name
Subsystem of Nwino SBML fbc format (chaplenf/microBiome-v2.1), a genome-scale metabolic model of an organism or community that the file does not name. It holds 7 reactions and 4 genes.
The model file names no subsystems; reactions are grouped by the subsystem or pathway that their identifiers have in BiGG, VMH, KEGG or MetaCyc, so a group may be only a fragment of its pathway.

- H2O + NAD + 4-Trimethylammoniobutanal -> NADH + 2 H+ + gamma-butyrobetaine in the cytosol. 4-Trimethylammoniobutanal:NAD+ 1-oxidoreductase (EC 1.2.1.3, 1.2.1.47), no gene assigned.
- Lipoamide -> CO2 + S-Glutaryldihydrolipoamide-E in the cytosol. 2-Oxoadipate:lipoamde 2-oxidoreductase(decarboxylating and (EC 1.2.4.2), no gene assigned.
- Glutaryl-CoA + Dihydrolipoamide <-> CoA + S-Glutaryldihydrolipoamide-E in the cytosol. Glutaryl-CoA:dihydrolipoamide S-succinyltransferase (EC 2.3.1.61), no gene assigned.
- 2-Oxo-6-aminocaproate -> H2O + H+ + delta1-Piperideine-2-carboxylate in the cytosol. 6-Amino-2-oxohexanoate cyclation, spontaneous (no gene).
- L-Lysine <-> L-beta-Lysine in the cytosol. L-Lysine 2,3-aminomutase (EC 5.4.3.2), encoded by peg__SBML_DOT__1201.
- L-Lysine + H+ -> CO2 + Cadaverine in the cytosol. L-Lysine carboxy-lyase (EC 4.1.1.18), encoded by peg__SBML_DOT__405.
- NADH + H+ + Crotonyl-CoA -> NAD + Butyryl-CoA in the cytosol. Butanoyl-CoA:(acceptor) 2,3-oxidoreductase (EC 1.3.1.44, 1.3.8.1), encoded by peg__SBML_DOT__150 or peg__SBML_DOT__3004.

Genes: peg__SBML_DOT__1201, peg__SBML_DOT__405, peg__SBML_DOT__150, peg__SBML_DOT__3004